C4 photosynthetic carbon assimilation cycle, NAD-ME type in Escherichia coli str. K-12 substr. MG1655
Subsystem of iML1515_duplicated-2 (brsynth/PINN-v2), a genome-scale metabolic model of Escherichia coli str. K-12 substr. MG1655. It holds 2 reactions.
The model file names no subsystems; reactions are grouped by the subsystem or pathway that their identifiers have in BiGG, VMH, KEGG or MetaCyc, so a group may be only a fragment of its pathway.

Boundary reactions, extracellular space, leaves the system: L-Alanine; L-Aspartate.